One subsystem of Lactobacillus plantarum strain RI-510 (Tjmoutinho/Lactobacillus), a genome-scale metabolic model of Lactiplantibacillus plantarum: 15 reactions and 19 genes.
The model file names no subsystems; reactions are grouped by the subsystem or pathway that their identifiers have in BiGG, VMH, KEGG or MetaCyc, so a group may be only a fragment of its pathway.

- UDP-glucose ⇌ UDP-galactose in the cytosol. UDPglucose 4-epimerase (EC 5.1.3.2), encoded by 1590_._373_._peg_._1132 or 1590_._373_._peg_._2484 or 1590_._373_._peg_._314 or 1590_._373_._peg_._3372.
- UDP-galactose ⇌ UDP-D-galacto-1,4-furanose in the cytosol. UDP-D-galactopyranose furanomutase (EC 5.4.99.9), encoded by 1590_._373_._peg_._2579.
- UTP + D-Galactose 1-phosphate ⇌ PPi + UDP-galactose in the cytosol. UTP:alpha-D-galactose-1-phosphate uridylyltransferase (EC 2.7.7.10), encoded by 1590_._373_._peg_._1836 or 1590_._373_._peg_._3373.
- NAD + Galactitol 1-phosphate ⇌ NADH + H+ + D-Tagatose 6-phosphate in the cytosol. Galactitol-1-phosphate:NAD oxidoreductase (EC 1.1.1.-, 1.1.1.251), encoded by 1590_._373_._peg_._1153 or 1590_._373_._peg_._1153.
- UTP + D-Tagatose 6-phosphate ⇌ UDP + H+ + D-Tagatose 1,6-biphosphate in the cytosol. UTP:D-Tagatose 6-phosphate 1-phosphotransferase (EC 2.7.1.11), encoded by 1590_._373_._peg_._20 or 1590_._373_._peg_._2157.
- CTP + D-Tagatose 6-phosphate ⇌ H+ + CDP + D-Tagatose 1,6-biphosphate in the cytosol. CTP:D-Tagatose 6-phosphate 1-phosphotransferase (EC 2.7.1.11), encoded by 1590_._373_._peg_._20 or 1590_._373_._peg_._2157.
- ATP + D-Tagatose 6-phosphate ⇌ ADP + H+ + D-Tagatose 1,6-biphosphate in the cytosol. ATP:D-tagatose-6-phosphate 1-phosphotransferase (EC 2.7.1.11, 2.7.1.144, 2.7.1.56), encoded by 1590_._373_._peg_._325 or 1590_._373_._peg_._3437 or (1590_._373_._peg_._20 or 1590_._373_._peg_._2157) or 1590_._373_._peg_._3371.
- ITP + D-Tagatose 6-phosphate ⇌ H+ + IDP + D-Tagatose 1,6-biphosphate in the cytosol. ITP:D-Tagatose 6-phosphate 1-phosphotransferase (EC 2.7.1.11), encoded by 1590_._373_._peg_._20 or 1590_._373_._peg_._2157.
- H2O + Stachyose → Galactose + Melitose in the cytosol. a-galactosidase (stachyose) (EC 3.2.1.22), encoded by 1590_._373_._peg_._2328 or 1590_._373_._peg_._3368.
- H2O + Melibiose ⇌ D-Glucose + Galactose in the cytosol. melibiose galactohydrolase (EC 3.2.1.22), encoded by 1590_._373_._peg_._2328 or 1590_._373_._peg_._3368.
- ATP + Galactose ⇌ ADP + H+ + D-Galactose 1-phosphate in the cytosol. ATP:D-galactose 1-phosphotransferase (EC 2.7.1.6), encoded by 1590_._373_._peg_._3371.
- H2O + Melitose → Sucrose + Galactose in the cytosol. Raffinose galactohydrolase (EC 3.2.1.22), encoded by 1590_._373_._peg_._2328 or 1590_._373_._peg_._3368.
- H2O + Sucrose → D-Glucose + D-Fructose in the cytosol. sucrose glucohydrolase (EC 3.2.1.10, 3.2.1.20, 3.2.1.48), encoded by 1590_._373_._peg_._2317 or 1590_._373_._peg_._2332 or 1590_._373_._peg_._2335.
- 2-Dehydro-3-deoxy-D-galactonate 6-phosphate ⇌ Pyruvate + Glyceraldehyde3-phosphate in the cytosol. 2-dehydro-3-deoxy-D-galactonate-6-phosphate D-glyceraldehyde-3-phosphate-lyase (pyruvate-forming) (EC 4.1.2.21, 4.1.2.55), encoded by 1590_._373_._peg_._3354.
- H2O + Manninotriose → Galactose + Melibiose in the cytosol. rxn03838 (EC 3.2.1.22), encoded by 1590_._373_._peg_._2328 or 1590_._373_._peg_._3368.

Genes: 1590_._373_._peg_._20, 1590_._373_._peg_._2157, 1590_._373_._peg_._325, 1590_._373_._peg_._3437, 1590_._373_._peg_._3371, 1590_._373_._peg_._1132, 1590_._373_._peg_._2484, 1590_._373_._peg_._314, 1590_._373_._peg_._3372, 1590_._373_._peg_._2317, 1590_._373_._peg_._2332, 1590_._373_._peg_._2335, 1590_._373_._peg_._2579, 1590_._373_._peg_._2328, 1590_._373_._peg_._3368, 1590_._373_._peg_._1153, 1590_._373_._peg_._1836, 1590_._373_._peg_._3373, 1590_._373_._peg_._3354

Subsystem: Galactose metabolism